Reactions with no subsystem in Prevotella histicola JCM 15637 DNF00424
Subsystem of AGORA2 Prevotella histicola JCM 15637 DNF00424, a genome-scale metabolic model of Prevotella histicola JCM 15637 DNF00424, version 2.01. It holds 1 reaction.

1. bio1
   0.0030965 10-Formyltetrahydrofolate + 0.0030965 2-Demethylmenaquinone 8 + 0.0030965 5-Methyltetrahydrofolate + 0.0030965 acyl carrier protein + 0.025011 Peptidoglycan polymer (n subunits) + 0.0030965 Adenosylcobalamin + 0.42793 L-alanine + 0.0030965 S-Adenosyl-L-methionine + 0.2467 L-arginine + 0.20083 L-asparagine + 0.20083 L-aspartate + 40.1102 ATP + 0.0030965 calcium(2+) + 0.0030965 Chloride + 0.010648 cardiolipin (tetraoctadecanoyl, n-C18:0) + 0.010648 cardiolipin (14-methyl-hexadecanoyl, anteiso-C17) + 0.010648 cardiolipin (15-methyl-hexadecanoyl, iso-C17) + 0.0030965 CoA + 0.0030965 Co2+ + 0.025011 core oligosaccharide lipid A + 0.084104 CTP + 0.0030965 Cu2+ + 0.076147 L-cysteine + 0.018842 dATP + 0.013202 dCTP + 0.013202 dGTP + DNA replication + 0.02504 dTDP-L-rhamnose + 0.018842 dTTP + 0.0030965 FAD + 0.0030965 Fe2+ + 0.0030965 Fe3+ + 0.21909 L-glutamine + 0.21909 L-glutamate + 0.50987 Glycine + 0.0030965 Reduced glutathione + 0.13541 GTP + 35.5403 H2O + 0.079264 L-histidine + 0.2418 L-isoleucine + 0.0030965 potassium + 0.02504 KDO(2)-lipid IV(A) with laurate + 0.37539 L-leucine + 0.28544 L-lysine + 0.1278 L-methionine + 0.0030965 magnesium + 0.0030965 Mn2+ + 0.0030965 Menaquinone 8 + 0.0030965 NAD+ + 0.0030965 NADP+ + 0.010648 phosphatidylethanolamine (dioctadecanoyl, n-C18:0) + 0.010648 Phosphatidylethanolamine (14-methyl-hexadecanoyl, anteiso-C17) + 0.010648 Phosphatidylethanolamine (15-methyl-hexadecanoyl, iso-C17) + 0.010648 Phosphatidylglycerol (dioctadecanoyl, n-C18:0) + 0.010648 Phosphatidylglycerol (14-methyl-hexadecanoyl, anteiso-C17) + 0.010648 Phosphatidylglycerol (15-methyl-hexadecanoyl, iso-C17) + 0.15452 L-phenylalanine + 0.0030965 Protoheme + 0.18435 L-proline + Protein biosynthesis + 0.0030965 Putrescine + 0.0030965 Pyridoxal 5-phosphate + 0.0030965 Ubiquinone-8 + 0.0030965 Riboflavin + RNA transcription + 0.17946 L-serine + 0.0030965 Siroheme + 0.0030965 sulfate + 0.0030965 Spermidine + 0.0030965 5,6,7,8-Tetrahydrofolate + 0.0030965 Thiamine diphosphate + 0.21107 L-threonine + 0.047202 L-tryptophan + 0.12068 L-tyrosine + 0.025011 Undecaprenyl diphosphate + 0.090832 UTP + 0.35223 L-valine + 0.0030965 Zinc -> 0.025011 Peptidoglycan polymer (n-1 subunits) + 40 ADP + 0.0030965 apoprotein + Produced biomass + 0.0030965 Cobinamide + 0.0030965 5,6-Dimethylbenzimidazole + 40 H+ + 39.9969 phosphate + 0.48461 Diphosphate  (cytoplasm)